AGORA2 Streptococcus pneumoniae 3063 00: Purine synthesis
Organism: Streptococcus pneumoniae 3063 00
11 reactions and 9 genes.

1. adenylsuccinate lyase, EC 4.3.2.2
   N6-(1,2-Dicarboxyethyl)-AMP ⇌ AMP + Fumarate  (cytosol)
   Genes: SPAR135_RS03440

2. adenylosuccinate lyase, EC 4.3.2.2
   (S)-2-[5-Amino-1-(5-phospho-D-ribosyl)imidazole-4-carboxamido]succinate ⇌ 5-Amino-1-(5-Phospho-D-ribosyl)imidazole-4-carboxamide + Fumarate  (cytosol)
   Genes: SPAR135_RS03440

3. Phosphoribosylaminoimidazolecarboxamide Formyltransferase, EC 2.1.2.3
   10-Formyltetrahydrofolate + 5-Amino-1-(5-Phospho-D-ribosyl)imidazole-4-carboxamide ⇌ 5-Formamido-1-(5-phospho-D-ribosyl)imidazole-4-carboxamide + 5,6,7,8-Tetrahydrofolate  (cytosol)
   Genes: 760876.3.37_12.peg

4. IMP Cyclohydrolase, EC 2.1.2.3, 3.5.4.10
   H2O + IMP ⇌ 5-Formamido-1-(5-phospho-D-ribosyl)imidazole-4-carboxamide  (cytosol)
   Genes: 760876.3.37_12.peg

5. Glutamine Phosphoribosyldiphosphate Amidotransferase, EC 2.4.2.14
   L-glutamine + H2O + 5-Phospho-alpha-D-ribose 1-diphosphate → L-glutamate + Diphosphate + 5-Phospho-beta-D-ribosylamine  (cytosol)
   Genes: 760876.3.33.peg

6. phosphoribosylglycinamide synthetase, EC 6.3.4.13
   ATP + Glycine + 5-Phospho-beta-D-ribosylamine → ADP + N1-(5-Phospho-D-ribosyl)glycinamide + H+ + phosphate  (cytosol)
   Genes: 760876.3.38.peg

7. phosphoribosylglycinamide formyltransferase, irreversible, EC 2.1.2.2
   10-Formyltetrahydrofolate + N1-(5-Phospho-D-ribosyl)glycinamide → N2-Formyl-N1-(5-phospho-D-ribosyl)glycinamide + H+ + 5,6,7,8-Tetrahydrofolate  (cytosol)
   Genes: 760876.3.35_3.peg

8. Phosphoribosylformylglycinamidine Synthase, EC 6.3.5.3
   ATP + N2-Formyl-N1-(5-phospho-D-ribosyl)glycinamide + L-glutamine + H2O → ADP + 2-(Formamido)-N1-(5-phospho-D-ribosyl)acetamidine + L-glutamate + H+ + phosphate  (cytosol)
   Genes: 760876.3.32_5_6.peg or 760876.3.32_5_6.peg

9. phosphoribosylaminoimidazole synthase, EC 6.3.3.1
   ATP + 2-(Formamido)-N1-(5-phospho-D-ribosyl)acetamidine → ADP + 5-amino-1-(5-phospho-D-ribosyl)imidazole + 2 H+ + phosphate  (cytosol)
   Genes: 760876.3.34_8.peg

10. Phosphoribosylaminoimidazole carboxylase, EC 4.1.1.21
   5-amino-1-(5-phospho-D-ribosyl)imidazole + ATP + Bicarbonate → 5-amino-1-(5-phospho-D-ribosyl)imidazole-4-carboxylate + ADP + H+ + phosphate  (cytosol)
   Genes: 760876.3.41_9.peg

11. phosphoribosylaminoimidazolesuccinocarboxamide synthase, EC 6.3.2.6
   5-amino-1-(5-phospho-D-ribosyl)imidazole-4-carboxylate + L-aspartate + ATP → (S)-2-[5-Amino-1-(5-phospho-D-ribosyl)imidazole-4-carboxamido]succinate + ADP + H+ + phosphate  (cytosol)
   Genes: 760876.3.31_10.peg

Genes: SPAR135_RS03440, 760876.3.37_12.peg, 760876.3.41_9.peg, 760876.3.35_3.peg, 760876.3.33.peg, 760876.3.38.peg, 760876.3.34_8.peg, 760876.3.31_10.peg, 760876.3.32_5_6.peg